SRR9206497.asm1 (Gibbons-Lab/2021_microbiome_course_data): Cell Envelope Biosynthesis
Organism: an organism or community that the file does not name
44 reactions and 30 genes.
The model file names no subsystems; reactions are grouped by the subsystem or pathway that their identifiers have in BiGG, VMH, KEGG or MetaCyc, so a group may be only a fragment of its pathway.

1. 3-hydroxyacyl-[acyl-carrier-protein] dehydratase (n-C8:0), EC 2.3.1.-, 2.3.1.85, 2.3.1.86, 4.2.1.58, 4.2.1.59, 4.2.1.61
   (R)-3-Hydroxyoctanoyl-[acyl-carrier protein] => H2O + Trans-Oct-2-enoyl-[acyl-carrier protein]  (cytosol)
   Genes: k141_0_13

2. Enoyl-[acyl-carrier-protein] reductase (NADH) (n-C8:0), EC 2.3.1.-
   H+ + NADH + Trans-Oct-2-enoyl-[acyl-carrier protein] => NAD+ + Octanoyl-ACP (n-C8:0ACP)  (cytosol)
   Genes: k141_36_129

3. Fatty-acyl-ACP hydrolase, EC 3.1.2.21
   H2O + Octanoyl-ACP (n-C8:0ACP) => Acyl carrier protein + H+ + Octanoate (n-C8:0)  (cytosol)

4. Acyl-[acyl-carrier-protein] synthetase  (n-C14:1), EC 6.2.1.20
   Acyl carrier protein + ATP + Tetradecenoate (n-C14:1) => AMP + Diphosphate + Cis-tetradec-7-enoyl-[acyl-carrier protein] (n-C14:1)  (cytosol)
   Genes: k141_111_11 or k141_35_5 or (k141_108_39 and k141_111_11)

5. Acyl-[acyl-carrier-protein] synthetase  (n-C16:1)
   Acyl carrier protein + ATP + Hexadecenoate (n-C16:1) => AMP + Cis-hexadec-9-enoyl-[acyl-carrier protein] (n-C16:1) + Diphosphate  (cytosol)
   Genes: k141_111_11 or k141_35_5 or (k141_108_39 and k141_111_11)

6. Acyl-[acyl-carrier-protein] synthetase  (n-C12:0), EC 6.2.1.
   Acyl carrier protein + ATP + Dodecanoate (n-C12:0) => AMP + Dodecanoyl-ACP (n-C12:0ACP) + Diphosphate  (cytosol)
   Genes: k141_111_11 or k141_35_5 or (k141_108_39 and k141_111_11)

7. Acyl-[acyl-carrier-protein] synthetase  (n-C8:0), EC 6.2.1.
   Acyl carrier protein + ATP + Octanoate (n-C8:0) => AMP + Octanoyl-ACP (n-C8:0ACP) + Diphosphate  (cytosol)
   Genes: k141_111_11 or k141_35_5 or (k141_108_39 and k141_111_11)

8. D-alanine-D-alanine ligase (reversible), EC 6.3.2.4
   2 D-Alanine + ATP <=> ADP + D-Alanyl-D-alanine + H+ + Phosphate  (cytosol)
   Genes: k141_72_35

9. UDP-N-acetylmuramoyl-L-alanyl-D-glutamyl-meso-2,6-diaminopimeloyl-D-alanyl-D-alanine synthetase, EC 6.3.2.10
   D-Alanyl-D-alanine + ATP + UDP-N-acetylmuramoyl-L-alanyl-D-gamma-glutamyl-meso-2,6-diaminopimelate => ADP + H+ + Phosphate + UDP-N-acetylmuramoyl-L-alanyl-D-glutamyl-meso-2,6-diaminopimeloyl-D-alanyl-D-alanine  (cytosol)
   Genes: k141_72_12

10. Phospho-N-acetylmuramoyl-pentapeptide-transferase (meso-2,6-diaminopimelate), EC 2.7.8.13
   Undecaprenyl phosphate + UDP-N-acetylmuramoyl-L-alanyl-D-glutamyl-meso-2,6-diaminopimeloyl-D-alanyl-D-alanine => Undecaprenyl-diphospho-N-acetylmuramoyl-L-alanyl-D-glutamyl-meso-2,6-diaminopimeloyl-D-alanyl-D-alanine + UMP  (cytosol)
   Genes: k141_69_54

11. UDP-N-acetylglucosamine-N-acetylmuramyl-(pentapeptide)pyrophosphoryl-undecaprenol N-acetylglucosamine transferase, EC 2.4.1.227
   UDP-N-acetyl-D-glucosamine + Undecaprenyl-diphospho-N-acetylmuramoyl-L-alanyl-D-glutamyl-meso-2,6-diaminopimeloyl-D-alanyl-D-alanine => H+ + Undecaprenyl-diphospho-N-acetylmuramoyl-(N-acetylglucosamine)-L-ala-D-glu-meso-2,6-diaminopimeloyl-D-ala-D-ala + UDP  (cytosol)
   Genes: k141_69_51

12. Fatty-acid-CoA ligase (decanoate transport via vectoral Co-A coupling)
   ATP [cytosol] + CoA [cytosol] + Decanoate (n-C10:0) [periplasm] + H+ [periplasm] => AMP [cytosol] + Decanoyl-CoA (n-C10:0CoA) [cytosol] + H+ [cytosol] + Diphosphate [cytosol]
   Genes: k141_35_5 or k141_45_152 or k141_99_13

13. Fatty-acid-CoA thioesterase (decanoate), EC 3.1.2.2
   Decanoyl-CoA (n-C10:0CoA) + H2O => CoA + Decanoate (n-C10:0) + H+  (cytosol)

14. Fatty-acid-CoA ligase (dodecanoate transport via vectoral Co-A coupling)
   ATP [cytosol] + CoA [cytosol] + Dodecanoate (n-C12:0) [periplasm] + H+ [periplasm] => AMP [cytosol] + Dodecanoyl-CoA (n-C12:0CoA) [cytosol] + H+ [cytosol] + Diphosphate [cytosol]
   Genes: k141_35_5 or k141_45_152 or k141_99_13

15. Fatty-acid-CoA thioesterase (dodecanoate), EC 3.1.2.2
   Dodecanoyl-CoA (n-C12:0CoA) + H2O => CoA + Dodecanoate (n-C12:0) + H+  (cytosol)

16. Fatty-acid-CoA ligase (tetradecanoate transport via vectoral Co-A coupling)
   ATP [cytosol] + CoA [cytosol] + H+ [periplasm] + Tetradecanoate (n-C14:0) [periplasm] => AMP [cytosol] + H+ [cytosol] + Diphosphate [cytosol] + Tetradecanoyl-CoA (n-C14:0CoA) [cytosol]
   Genes: k141_35_5 or k141_45_152 or k141_99_13

17. Fatty-acid-CoA thioesterase (tetradecanoate), EC 3.1.2.2
   H2O + Tetradecanoyl-CoA (n-C14:0CoA) => CoA + H+ + Tetradecanoate (n-C14:0)  (cytosol)

18. Fatty-acid-CoA ligase (tetradecenoate transport via vectoral Co-A coupling)
   ATP [cytosol] + CoA [cytosol] + H+ [periplasm] + Tetradecenoate (n-C14:1) [periplasm] => AMP [cytosol] + H+ [cytosol] + Diphosphate [cytosol] + Tetradecenoyl-CoA (n-C14:1CoA) [cytosol]
   Genes: k141_35_5 or k141_45_152 or k141_99_13

19. Fatty-acid-CoA thioesterase (tetradecenoate)
   H2O + Tetradecenoyl-CoA (n-C14:1CoA) => CoA + H+ + Tetradecenoate (n-C14:1)  (cytosol)

20. Fatty-acid-CoA ligase (hexadecanoate transport via vectoral Co-A coupling)
   ATP [cytosol] + CoA [cytosol] + H+ [periplasm] + Hexadecanoate (n-C16:0) [periplasm] => AMP [cytosol] + H+ [cytosol] + Palmitoyl-CoA (n-C16:0CoA) [cytosol] + Diphosphate [cytosol]
   Genes: k141_35_5 or k141_45_152 or k141_99_13

21. Fatty-acid-CoA thioesterase (hexadecanoate), EC 3.1.2.2, 3.1.2.22
   H2O + Palmitoyl-CoA (n-C16:0CoA) => CoA + H+ + Hexadecanoate (n-C16:0)  (cytosol)

22. Fatty-acid-CoA ligase (hexadecenoate transport via vectoral Co-A coupling)
   ATP [cytosol] + CoA [cytosol] + H+ [periplasm] + Hexadecenoate (n-C16:1) [periplasm] => AMP [cytosol] + H+ [cytosol] + Hexadecenoyl-CoA (n-C16:1CoA) [cytosol] + Diphosphate [cytosol]
   Genes: k141_35_5 or k141_45_152 or k141_99_13

23. Fatty-acid-CoA thioesterase (hexadecenoate)
   H2O + Hexadecenoyl-CoA (n-C16:1CoA) => CoA + H+ + Hexadecenoate (n-C16:1)  (cytosol)

24. Fatty-acid-CoA ligase (octadecanoate transport via vectoral Co-A coupling)
   ATP [cytosol] + CoA [cytosol] + H+ [periplasm] + Octadecanoate (n-C18:0) [periplasm] => AMP [cytosol] + H+ [cytosol] + Diphosphate [cytosol] + Stearoyl-CoA (n-C18:0CoA) [cytosol]
   Genes: k141_35_5 or k141_45_152 or k141_99_13

25. Fatty-acid-CoA ligase (octadecenoate transport via vectoral Co-A coupling)
   ATP [cytosol] + CoA [cytosol] + H+ [periplasm] + Octadecenoate (n-C18:1) [periplasm] => AMP [cytosol] + H+ [cytosol] + Octadecenoyl-CoA (n-C18:1CoA) [cytosol] + Diphosphate [cytosol]
   Genes: k141_35_5 or k141_45_152 or k141_99_13

26. Fatty-acid-CoA thioesterase (octadecenoate)
   H2O + Octadecenoyl-CoA (n-C18:1CoA) => CoA + H+ + Octadecenoate (n-C18:1)  (cytosol)

27. Fatty-acid-CoA ligase (hexanoate transport via vectoral Co-A coupling)
   ATP [cytosol] + CoA [cytosol] + H+ [periplasm] + Hexanoate (n-C6:0) [periplasm] => AMP [cytosol] + H+ [cytosol] + Hexanoyl-CoA (n-C6:0CoA) [cytosol] + Diphosphate [cytosol]
   Genes: k141_35_5 or k141_45_152 or k141_99_13

28. Fatty-acid-CoA thioesterase (hexanoate)
   H2O + Hexanoyl-CoA (n-C6:0CoA) => CoA + H+ + Hexanoate (n-C6:0)  (cytosol)

29. Fatty-acid-CoA ligase (octanoate transport via vectoral Co-A coupling)
   ATP [cytosol] + CoA [cytosol] + H+ [periplasm] + Octanoate (n-C8:0) [periplasm] => AMP [cytosol] + H+ [cytosol] + Octanoyl-CoA (n-C8:0CoA) [cytosol] + Diphosphate [cytosol]
   Genes: k141_35_5 or k141_45_152 or k141_99_13

30. Glucosamine-1-phosphate N-acetyltransferase, EC 2.3.1.157, 2.3.1.4
   Acetyl-CoA + D-Glucosamine 1-phosphate => N-Acetyl-D-glucosamine 1-phosphate + CoA + H+  (cytosol)
   Genes: k141_67_4 or k141_91_89

31. UDP-N-acetylglucosamine diphosphorylase, EC 2.7.7.23
   N-Acetyl-D-glucosamine 1-phosphate + H+ + UTP => Diphosphate + UDP-N-acetyl-D-glucosamine  (cytosol)
   Genes: k141_67_4 or k141_91_89

32. UDP-N-acetylglucosamine 1-carboxyvinyltransferase, EC 2.5.1.7
   Phosphoenolpyruvate + UDP-N-acetyl-D-glucosamine => Phosphate + UDP-N-acetyl-3-O-(1-carboxyvinyl)-D-glucosamine  (cytosol)
   Genes: k141_78_24

33. UDP-N-acetylenolpyruvoylglucosamine reductase, EC 1.3.1.98
   H+ + NADPH + UDP-N-acetyl-3-O-(1-carboxyvinyl)-D-glucosamine => NADP+ + UDP-N-acetylmuramate  (cytosol)
   Genes: k141_18_12

34. UDP-N-acetylmuramoyl-L-alanine synthetase, EC 6.3.2.8
   L-Alanine + ATP + UDP-N-acetylmuramate => ADP + H+ + Phosphate + UDP-N-acetylmuramoyl-L-alanine  (cytosol)
   Genes: k141_69_50 or k141_69_53

35. UDP-N-acetylmuramoyl-L-alanyl-D-glutamate synthetase, EC 6.3.2.9
   ATP + D-Glutamate + UDP-N-acetylmuramoyl-L-alanine => ADP + H+ + Phosphate + UDP-N-acetylmuramoyl-L-alanyl-D-glutamate  (cytosol)
   Genes: k141_69_53

36. UDP-N-acetylmuramoyl-L-alanyl-D-glutamyl-meso-2,6-diaminopimelate synthetase, EC 6.3.2.13
   Meso-2,6-Diaminoheptanedioate + ATP + UDP-N-acetylmuramoyl-L-alanyl-D-glutamate => ADP + H+ + Phosphate + UDP-N-acetylmuramoyl-L-alanyl-D-gamma-glutamyl-meso-2,6-diaminopimelate  (cytosol)
   Genes: k141_69_55

37. UTP-glucose-1-phosphate uridylyltransferase (irreversible), EC 2.7.7.64, 2.7.7.9
   D-Glucose 1-phosphate + H+ + UTP => Diphosphate + UDPglucose  (cytosol)
   Genes: k141_36_96 or k141_74_7

38. Glutamine-fructose-6-phosphate transaminase, EC 2.6.1.16
   D-Fructose 6-phosphate + L-Glutamine => D-Glucosamine 6-phosphate + L-Glutamate  (cytosol)
   Genes: k141_55_5

39. Phosphoglucosamine mutase, EC 5.4.2.10
   D-Glucosamine 1-phosphate <=> D-Glucosamine 6-phosphate  (cytosol)
   Genes: k141_36_120 or k141_52_13

40. Glutamate racemase, EC 5.1.1.3
   D-Glutamate <=> L-Glutamate  (cytosol)
   Genes: k141_68_4

41. Mannose-1-phosphate guanylyltransferase (GDP), EC 2.7.7.22
   GDP + H+ + D-Mannose 1-phosphate => GDP-D-mannose + Phosphate  (cytosol)
   Genes: k141_45_2 or k141_88_35

42. Myo-inositol 1-phosphatase, EC 3.1.3.25
   H2O + 1D-myo-Inositol 1-phosphate => Myo-Inositol + Phosphate  (cytosol)
   Genes: k141_110_7 or k141_95_69

43. Undecaprenyl-diphosphatase
   H2O + Undecaprenyl diphosphate => H+ + Phosphate + Undecaprenyl phosphate  (cytosol)
   Genes: k141_5_5 or k141_70_24

44. Undecaprenyl-diphosphatase (periplasm)
   H2O + Undecaprenyl diphosphate => H+ + Phosphate + Undecaprenyl phosphate  (extracellular space)
   Genes: k141_5_5

Genes: k141_0_13, k141_111_11, k141_35_5, k141_108_39, k141_72_35, k141_36_129, k141_45_152, k141_99_13, k141_67_4, k141_91_89, k141_36_96, k141_74_7, k141_55_5, k141_68_4, k141_45_2, k141_88_35, k141_110_7, k141_95_69, k141_69_54, k141_36_120, k141_52_13, k141_69_55, k141_78_24, k141_69_51, k141_69_53, k141_69_50, k141_18_12, k141_5_5, k141_70_24, k141_72_12